One subsystem of EMBL GEMs Alistipes indistinctus YIT 12060, a genome-scale metabolic model of Alistipes indistinctus YIT 12060: 5 reactions.
The model file names no subsystems; reactions are grouped by the subsystem or pathway that their identifiers have in BiGG, VMH, KEGG or MetaCyc, so a group may be only a fragment of its pathway.

- H+ + NADPH + O2 + Palmitoyl-CoA (n-C16:0CoA) -> 2 H2O + Hexadecenoyl-CoA (n-C16:1CoA) + NADP+ in the cytosol. Palmitoyl CoA desaturase  n C160CoA   n C161CoA (EC 1.14.19.1), no gene assigned.
- ATP + 9 CoA + 7 FAD + 8 H2O + 8 NAD+ + Octadecenoate (n-C18:1) -> 9 Acetyl-CoA + AMP + 7 FADH2 + 8 H+ + 8 NADH + Diphosphate in the cytosol. FAO10, no gene assigned.
- ATP + 8 CoA + 6 FAD + 7 H2O + Hexadecenoate (n-C16:1) + 7 NAD+ -> 8 Acetyl-CoA + AMP + 6 FADH2 + 7 H+ + 7 NADH + Diphosphate in the cytosol. FAO11, no gene assigned.
- H2O + Phosphatidylethanolamine (dioctadecanoyl, n-C18:0) -> 2-Acyl-sn-glycero-3-phosphoethanolamine (n-C18:0) + H+ + Octadecanoate (n-C18:0) in the cytosol. PLIPA1E180 (EC 3.1.1.32), no gene assigned.
- ATP + 9 CoA + 8 FAD + 8 H2O + 8 NAD+ + Octadecanoate (n-C18:0) -> 9 Acetyl-CoA + AMP + 8 FADH2 + 8 H+ + 8 NADH + Diphosphate in the cytosol. Fatty acid oxidation (octadecanoate), no gene assigned.

Subsystem: Fatty Acid Metabolism